Pathway: Glycerophospholipid metabolism - Wolbachia endosymbiont of Drosophila simulans wHa
KEGG pathway wen00564
Organism: Wolbachia endosymbiont of Drosophila simulans wHa (Prokaryotes > Bacteria > Alphaproteobacteria > Wolbachia)
The steps and any description are KEGG's general ones. This genome's genes are matched to them by orthology.
Class: Metabolism > Lipid metabolism

Phosphatidylethanolamine (PE) biosynthesis, PA => PS => PE (module M00093, complete in this genome)
1. Phosphatidate => CDP-diacylglycerol. CTP + Phosphatidate <=> Diphosphate + CDP-diacylglycerol (R01799, EC 2.7.7.41). Catalysed by phosphatidate cytidylyltransferase: cdsA (wHa_04220).
2. CDP-diacylglycerol => Phosphatidylserine. CDP-diacylglycerol + L-Serine <=> CMP + Phosphatidylserine (R01800, EC 2.7.8.8). Catalysed by CDP-diacylglycerol---serine O-phosphatidyltransferase: wHa_08740.
3. Phosphatidylserine => Phosphatidylethanolamine. Phosphatidylserine <=> Phosphatidylethanolamine + CO2 (R02055, EC 4.1.1.65). Catalysed by phosphatidylserine decarboxylase: psd (wHa_08750).

Further reactions
* 1,2-Diacyl-sn-glycerol => Phosphatidate. ATP + 1,2-Diacyl-sn-glycerol <=> ADP + Phosphatidate (R02240, EC 2.7.1.107). Catalysed by diacylglycerol kinase (ATP): dgkA (wHa_09720).
* sn-Glycerol 3-phosphate <=> Glycerone phosphate. sn-Glycerol 3-phosphate + NAD+ <=> Glycerone phosphate + NADH + H+ (R00842, EC 1.1.1.94). Catalysed by glycerol-3-phosphate dehydrogenase (NAD(P)+): gpsA (wHa_06200).
* 1-Acyl-sn-glycerol 3-phosphate => Phosphatidate. Phosphatidate + CoA <=> 1-Acyl-sn-glycerol 3-phosphate + Acyl-CoA (R02241, EC 2.3.1.51). Catalysed by 1-acyl-sn-glycerol-3-phosphate acyltransferase: wHa_09610.
* Glycerone phosphate => sn-Glycerol 1-phosphate. sn-Glycerol 1-phosphate + NAD+ <=> Glycerone phosphate + NADH + H+ (R05679, EC 1.1.1.261). Catalysed by glycerol-1-phosphate dehydrogenase [NAD(P)+]: wHa_06670.
* Glycerone phosphate => sn-Glycerol 1-phosphate. sn-Glycerol 1-phosphate + NADP+ <=> Glycerone phosphate + NADPH + H+ (R05680, EC 1.1.1.261). Catalysed by glycerol-1-phosphate dehydrogenase [NAD(P)+]: wHa_06670.
* sn-Glycerol 3-phosphate <=> Glycerone phosphate. sn-Glycerol 3-phosphate + NADP+ <=> Glycerone phosphate + NADPH + H+ (R00844, EC 1.1.1.94). Catalysed by glycerol-3-phosphate dehydrogenase (NAD(P)+): gpsA.
* sn-Glycerol 3-phosphate => 1-Acyl-sn-glycerol 3-phosphate. Acyl phosphate + sn-Glycerol 3-phosphate <=> 1-Acyl-sn-glycerol 3-phosphate + Orthophosphate (R12241, EC 2.3.1.275). Catalysed by acyl phosphate:glycerol-3-phosphate acyltransferase: plsY (wHa_08710).
* CDP-diacylglycerol => Phosphatidylglycerophosphate. CDP-diacylglycerol + sn-Glycerol 3-phosphate <=> CMP + Phosphatidylglycerophosphate (R01801, EC 2.7.8.5). Catalysed by CDP-diacylglycerol---glycerol-3-phosphate 3-phosphatidyltransferase: pgsA (wHa_02930).

Modules complete in this genome
* Phosphatidylethanolamine (PE) biosynthesis, PA => PS => PE (M00093)
